One subsystem of AGORA2 Clostridium perfringens CPE str F4969, a genome-scale metabolic model of Clostridium perfringens CPE str F4969, version 2.01: 7 reactions and 5 genes.

1. Ferrochelatase, Cytosol
   Fe2+ + Protoporphyrin -> 2 H+ + Protoheme  (cytosol)
   MetaNetX MNXR70157

2. glutamate-1-semialdehyde aminotransferase, EC 5.4.3.8
   L-Glutamate 1-semialdehyde <-> 5-Amino-4-oxopentanoate  (cytosol)
   Genes: AC5_RS10975
   MetaNetX MNXR2422

3. Porphobilinogen Synthase, EC 4.2.1.24
   2 5-Amino-4-oxopentanoate -> 2 H2O + H+ + Porphobilinogen  (cytosol)
   Genes: AC5_RS10980
   Rhea 24067; KEGG R00036; MetaNetX MNXR103095

4. Hydroxymethylbilane Synthase, EC 2.5.1.61, 4.3.1.8
   H2O + 4 Porphobilinogen -> Hydroxymethylbilane + 4 Ammonium  (cytosol)
   Genes: AC5_RS10990
   Rhea 13188; KEGG R00084; MetaNetX MNXR100658

5. Uroporphyrinogen-Iii Synthase, EC 4.2.1.75
   Hydroxymethylbilane -> H2O + Uroporphyrinogen III  (cytosol)
   Genes: AC5_RS10985
   KEGG R03165; MetaNetX MNXR105139

6. Uroporphyrinogen Decarboxylase (Uroporphyrinogen Iii), EC 4.1.1.37
   4 H+ + Uroporphyrinogen III -> 4 CO2 + Coproporphyrinogen III  (cytosol)
   KEGG R03197; MetaNetX MNXR105140

7. Coproporphyrinogen Oxidase (O2 Required), EC 1.3.3.3
   Coproporphyrinogen III + 2 H+ + O2 -> 2 CO2 + 2 H2O + Protoporphyrinogen IX  (cytosol)
   Genes: AC5_RS03370
   Rhea 18260; KEGG R03220; MetaNetX MNXR96880

Subsystem: Heme synthesis